iJN678_acetate (SBGlab/PROMICON): Biomass and maintenance functions
Organism: an organism or community that the file does not name
3 reactions.
The model file names no subsystems; reactions are grouped by the subsystem or pathway that their identifiers have in BiGG, VMH, KEGG or MetaCyc, so a group may be only a fragment of its pathway.

reaction | equation | compartment | EC | gene rule | PMID
Autotrophic Biomass Ecuation | 48.7499 H2O [cytosol] + 53.4862 ATP [cytosol] + 0.000335 NADPH [cytosol] + 0.00011167 NADP+ [cytosol] + 0.23149 L-Aspartate [cytosol] + 4.4667e-05 NADH [cytosol] + 0.0017867 NAD+ [cytosol] + 0.03327 Putrescine [cytosol] + 0.13259 GTP [cytosol] + 0.000279 Acetyl-CoA [cytosol] + 0.0034222 Beta-Carotene [cytosol] + 3.1267e-05 Malonyl CoA [cytosol] + 0.0029056 Zeaxanthin [cytosol] + 0.0025182 Echinenone [cytosol] + 0.27871 L-Glutamate [cytosol] + 0.000223 S-Adenosyl-L-methionine [cytosol] + 0.0001675 CoA [cytosol] + 0.090279 L-Methionine [cytosol] + 0.000223 10-Formyltetrahydrofolate [cytosol] + 0.00022333 Riboflavin [cytosol] + 0.00022333 5,6,7,8-Tetrahydrofolate [cytosol] + 0.01136 Ammonium [cytosol] + 0.39075 L-Alanine [cytosol] + 0.25602 L-Glutamine [cytosol] + 0.021191 Chlorophyll a [cytosol] + 0.000223 Adenosylcobalamin [cytosol] + 0.0030293 Co2+ [cytosol] + 0.0015338 Digalactosyl-diacylglycerol(n-C16 1) [cytosol] + 7.8137e-05 1,2-Diacyl-3-beta-D-galactosyl-sn-glycerol (n-C18 0) [cytosol] + 0.0003552 Digalactosyl-diacylglycerol(n-C18 0) [cytosol] + 0.00072349 1,2-Diacyl-3-beta-D-galactosyl-sn-glycerol (n-C18 1) [cytosol] + 0.00046418 Digalactosyl-diacylglycerol(n-C18 1) [cytosol] + 0.00072349 1,2-Diacyl-3-beta-D-galactosyl-sn-glycerol (n-C18 1) [cytosol] + 0.13735 UTP [cytosol] + 0.00046418 Digalactosyl-diacylglycerol(n-C18 1) [cytosol] + 0.1241 CTP [cytosol] + 0.0096572 1,2-Diacyl-3-beta-D-galactosyl-sn-glycerol (n-C18 2) [cytosol] + 0.0053017 Digalactosyl-diacylglycerol(n-C18 2) [cytosol] + 0.014397 1,2-Diacyl-3-beta-D-galactosyl-sn-glycerol (n-C18 3) [cytosol] + 0.011532 Digalactosyl-diacylglycerol(n-C18 3) [cytosol] + 7.2349e-05 1,2-Diacyl-3-beta-D-galactosyl-sn-glycerol (n-C18 3) [cytosol] + 0.00015136 Digalactosyl-diacylglycerol(n-C18 3) [cytosol] + 0.00043409 1,2-Diacyl-3-beta-D-galactosyl-sn-glycerol (n-C18 4) [cytosol] + 0.000223 Chorismate [cytosol] + 0.00062563 Digalactosyl-diacylglycerol(n-C18 4) [cytosol] + 0.045834 L-Cysteine [cytosol] + 0.23195 L-Arginine [cytosol] + 0.1926 L-Lysine [cytosol] + 0.18658 L-Asparagine [cytosol] + 0.33982 Glycine [cytosol] + 0.0002233 5,10-Methylenetetrahydrofolate [cytosol] + 0.21031 Glycogen [cytosol] + 0.024022 DCTP [cytosol] + 0.030329 1,2-Diacyl-3-beta-D-galactosyl-sn-glycerol (n-C16) [cytosol] + 0.020767 Digalactosyl-diacylglycerol(n-C16) [cytosol] + 0.0017653 1,2-Diacyl-3-beta-D-galactosyl-sn-glycerol (n-C16 1) [cytosol] + 0.000223 Reduced glutathione [cytosol] + 0.0075733 Magnesium [cytosol] + 0.006816 Fe2+ [cytosol] + 0.00022333 Protoheme [cytosol] + 0.000223 Heme O [cytosol] + 0.0002233 FAD [cytosol] + 0.000223 Heme A C49H55FeN4O6 [cytosol] + 0.085649 L-Histidine [cytosol] + 0.024092 DGTP [cytosol] + 0.026402 DTTP [cytosol] + 0.026311 DATP [cytosol] + 0.0016142 Gamma-Carotene [cytosol] + 0.28889 L-Isoleucine [cytosol] + 0.23611 L-Proline [cytosol] + 0.26713 L-Serine [cytosol] + 0.52501 L-Leucine [cytosol] + 0.025228 Peptidoglycan subunit of Synechocystis sp. PCC8603 [periplasm] + 0.025228 Lipid A Disaccharide [cytosol] + 5.353e-05 Undecaprenyl diphosphate [cytosol] + 0.0079965 Phosphatidylglycerol (dihexadecanoyl, n-C16:0) [cytosol] + 0.000223 5-Methyltetrahydrofolate [cytosol] + 0.00013632 Phosphatidylglycerol (dihexadec-9-enoyl, n-C16:1) [cytosol] + 0.00027416 Phosphatidylglycerol (dioctadecanoyl, n-C18:0) [cytosol] + 0.00051025 Phosphatidylglycerol (dioctadec-11-enoyl, n-C18:1) [cytosol] + 0.00051025 Phosphatidylglycerol (dioctadec-9-enoyl, n-C18 1) [cytosol] + 0.0051823 Phosphatidylglycerol (dioctadec-9-12-dienoyl, n-C18 2) [cytosol] + 1e-06 Phosphatidylglycerol (dioctadec-6-9-12-trienoyl, n-C18 3) [cytosol] + 0.0012947 Phosphatidylglycerol (dioctadec-9-12-15-trienoyl, n-C18 3) [cytosol] + 0.003787 Sulfate [cytosol] + 1e-06 Phosphatidylglycerol (dioctadec-6-9-12-15-tetraenoyl, n-C18 4) [cytosol] + 0.18473 L-Phenylalanine [cytosol] + 0.31019 L-Valine [cytosol] + 0.0067443 Spermidine [cytosol] + 0.0016444 Phylloquinone [cytosol] + 0.023887 Sulfoquinovosyldiacylglycerol (n-C16 0) [cytosol] + 0.0027596 Sulfoquinovosyldiacylglycerol (n-C16 1) [cytosol] + 0.00025246 Sulfoquinovosyldiacylglycerol (n-C18 3) [cytosol] + 0.00052434 Sulfoquinovosyldiacylglycerol (n-C18 0) [cytosol] + 0.0030684 Sulfoquinovosyldiacylglycerol (n-C18 1) [cytosol] + 0.0030684 Sulfoquinovosyldiacylglycerol (n-C18 1) [cytosol] + 0.0081564 Sulfoquinovosyldiacylglycerol (n-C18 2) [cytosol] + 0.00034956 Sulfoquinovosyldiacylglycerol (n-C18 3) [cytosol] + 1e-06 Sulfoquinovosyldiacylglycerol (n-C18 4) [cytosol] + 0.003787 Sodium [cytosol] + 9.8267e-05 Succinyl-CoA [cytosol] + 0.25278 L-Threonine [cytosol] + 0.13426 L-Tyrosine [cytosol] + 1.4478e-05 Gamma-Tocopherol [cytosol] + 0.00026324 Alpha-Tocopherol [cytosol] + 0.00022376 Delta-Tocopherol [cytosol] + 1.4478e-05 Beta-Tocopherol [cytosol] + 0.1692 Potassium [cytosol] + 0.071297 L-Tryptophan [cytosol] + 0.0030293 Molybdate [cytosol] + 0.006816 Iron (Fe3+) [cytosol] + 0.003029 Manganese [cytosol] + 0.003008 Copper [cytosol] + 0.003008 Zinc [cytosol] + 0.004512 Calcium [cytosol] => 53.35 ADP [cytosol] + 53.35 H+ [cytosol] + 0.63107 Diphosphate [cytosol] + 53.3462 Phosphate [cytosol] | several | - | - | -
Mixotrophic Biomass Ecuation | 33.7899 H2O [cytosol] + 38.5262 ATP [cytosol] + 0.000335 NADPH [cytosol] + 0.00011167 NADP+ [cytosol] + 0.23149 L-Aspartate [cytosol] + 4.4667e-05 NADH [cytosol] + 0.0017867 NAD+ [cytosol] + 0.03327 Putrescine [cytosol] + 0.13259 GTP [cytosol] + 0.000279 Acetyl-CoA [cytosol] + 0.0034222 Beta-Carotene [cytosol] + 3.1267e-05 Malonyl CoA [cytosol] + 0.0029056 Zeaxanthin [cytosol] + 0.0025182 Echinenone [cytosol] + 0.27871 L-Glutamate [cytosol] + 0.000223 S-Adenosyl-L-methionine [cytosol] + 0.0001675 CoA [cytosol] + 0.090279 L-Methionine [cytosol] + 0.000223 10-Formyltetrahydrofolate [cytosol] + 0.00022333 Riboflavin [cytosol] + 0.00022333 5,6,7,8-Tetrahydrofolate [cytosol] + 0.01136 Ammonium [cytosol] + 0.39075 L-Alanine [cytosol] + 0.25602 L-Glutamine [cytosol] + 0.021191 Chlorophyll a [cytosol] + 0.000223 Adenosylcobalamin [cytosol] + 0.0030293 Co2+ [cytosol] + 0.0015338 Digalactosyl-diacylglycerol(n-C16 1) [cytosol] + 7.8137e-05 1,2-Diacyl-3-beta-D-galactosyl-sn-glycerol (n-C18 0) [cytosol] + 0.0003552 Digalactosyl-diacylglycerol(n-C18 0) [cytosol] + 0.00072349 1,2-Diacyl-3-beta-D-galactosyl-sn-glycerol (n-C18 1) [cytosol] + 0.00046418 Digalactosyl-diacylglycerol(n-C18 1) [cytosol] + 0.00072349 1,2-Diacyl-3-beta-D-galactosyl-sn-glycerol (n-C18 1) [cytosol] + 0.13735 UTP [cytosol] + 0.00046418 Digalactosyl-diacylglycerol(n-C18 1) [cytosol] + 0.1241 CTP [cytosol] + 0.0096572 1,2-Diacyl-3-beta-D-galactosyl-sn-glycerol (n-C18 2) [cytosol] + 0.0053017 Digalactosyl-diacylglycerol(n-C18 2) [cytosol] + 0.014397 1,2-Diacyl-3-beta-D-galactosyl-sn-glycerol (n-C18 3) [cytosol] + 0.011532 Digalactosyl-diacylglycerol(n-C18 3) [cytosol] + 7.2349e-05 1,2-Diacyl-3-beta-D-galactosyl-sn-glycerol (n-C18 3) [cytosol] + 0.00015136 Digalactosyl-diacylglycerol(n-C18 3) [cytosol] + 0.00043409 1,2-Diacyl-3-beta-D-galactosyl-sn-glycerol (n-C18 4) [cytosol] + 0.000223 Chorismate [cytosol] + 0.00062563 Digalactosyl-diacylglycerol(n-C18 4) [cytosol] + 0.045834 L-Cysteine [cytosol] + 0.23195 L-Arginine [cytosol] + 0.1926 L-Lysine [cytosol] + 0.18658 L-Asparagine [cytosol] + 0.33982 Glycine [cytosol] + 0.0002233 5,10-Methylenetetrahydrofolate [cytosol] + 0.024022 DCTP [cytosol] + 0.030329 1,2-Diacyl-3-beta-D-galactosyl-sn-glycerol (n-C16) [cytosol] + 0.020767 Digalactosyl-diacylglycerol(n-C16) [cytosol] + 0.0017653 1,2-Diacyl-3-beta-D-galactosyl-sn-glycerol (n-C16 1) [cytosol] + 0.000223 Reduced glutathione [cytosol] + 0.0075733 Magnesium [cytosol] + 0.006816 Fe2+ [cytosol] + 0.00022333 Protoheme [cytosol] + 0.000223 Heme O [cytosol] + 0.0002233 FAD [cytosol] + 0.000223 Heme A C49H55FeN4O6 [cytosol] + 0.085649 L-Histidine [cytosol] + 0.024092 DGTP [cytosol] + 0.026402 DTTP [cytosol] + 0.026311 DATP [cytosol] + 0.0016142 Gamma-Carotene [cytosol] + 0.28889 L-Isoleucine [cytosol] + 0.23611 L-Proline [cytosol] + 0.26713 L-Serine [cytosol] + 0.52501 L-Leucine [cytosol] + 0.025228 Peptidoglycan subunit of Synechocystis sp. PCC8603 [periplasm] + 0.025228 Lipid A Disaccharide [cytosol] + 5.353e-05 Undecaprenyl diphosphate [cytosol] + 0.0079965 Phosphatidylglycerol (dihexadecanoyl, n-C16:0) [cytosol] + 0.000223 5-Methyltetrahydrofolate [cytosol] + 0.00013632 Phosphatidylglycerol (dihexadec-9-enoyl, n-C16:1) [cytosol] + 0.00027416 Phosphatidylglycerol (dioctadecanoyl, n-C18:0) [cytosol] + 0.00051025 Phosphatidylglycerol (dioctadec-11-enoyl, n-C18:1) [cytosol] + 0.00051025 Phosphatidylglycerol (dioctadec-9-enoyl, n-C18 1) [cytosol] + 0.0051823 Phosphatidylglycerol (dioctadec-9-12-dienoyl, n-C18 2) [cytosol] + 1e-06 Phosphatidylglycerol (dioctadec-6-9-12-trienoyl, n-C18 3) [cytosol] + 0.0012947 Phosphatidylglycerol (dioctadec-9-12-15-trienoyl, n-C18 3) [cytosol] + 0.003787 Sulfate [cytosol] + 1e-06 Phosphatidylglycerol (dioctadec-6-9-12-15-tetraenoyl, n-C18 4) [cytosol] + 0.18473 L-Phenylalanine [cytosol] + 0.31019 L-Valine [cytosol] + 0.0067443 Spermidine [cytosol] + 0.0016444 Phylloquinone [cytosol] + 0.023887 Sulfoquinovosyldiacylglycerol (n-C16 0) [cytosol] + 0.0027596 Sulfoquinovosyldiacylglycerol (n-C16 1) [cytosol] + 0.00025246 Sulfoquinovosyldiacylglycerol (n-C18 3) [cytosol] + 0.00052434 Sulfoquinovosyldiacylglycerol (n-C18 0) [cytosol] + 0.0030684 Sulfoquinovosyldiacylglycerol (n-C18 1) [cytosol] + 0.0030684 Sulfoquinovosyldiacylglycerol (n-C18 1) [cytosol] + 0.0081564 Sulfoquinovosyldiacylglycerol (n-C18 2) [cytosol] + 0.00034956 Sulfoquinovosyldiacylglycerol (n-C18 3) [cytosol] + 1e-06 Sulfoquinovosyldiacylglycerol (n-C18 4) [cytosol] + 0.003787 Sodium [cytosol] + 9.8267e-05 Succinyl-CoA [cytosol] + 0.25278 L-Threonine [cytosol] + 0.13426 L-Tyrosine [cytosol] + 1.4478e-05 Gamma-Tocopherol [cytosol] + 0.00026324 Alpha-Tocopherol [cytosol] + 0.00022376 Delta-Tocopherol [cytosol] + 1.4478e-05 Beta-Tocopherol [cytosol] + 0.1692 Potassium [cytosol] + 0.071297 L-Tryptophan [cytosol] + 0.0030293 Molybdate [cytosol] + 0.006816 Iron (Fe3+) [cytosol] + 0.003029 Manganese [cytosol] + 0.003008 Copper [cytosol] + 0.003008 Zinc [cytosol] + 0.004512 Calcium [cytosol] => 38.39 ADP [cytosol] + 38.39 H+ [cytosol] + 0.63107 Diphosphate [cytosol] + 38.3862 Phosphate [cytosol] | several | - | - | -
Heterotrophic Biomass Ecuation | 34.6099 H2O [cytosol] + 39.3462 ATP [cytosol] + 0.000335 NADPH [cytosol] + 0.00011167 NADP+ [cytosol] + 0.23149 L-Aspartate [cytosol] + 4.4667e-05 NADH [cytosol] + 0.0017867 NAD+ [cytosol] + 0.03327 Putrescine [cytosol] + 0.13259 GTP [cytosol] + 0.000279 Acetyl-CoA [cytosol] + 0.0034222 Beta-Carotene [cytosol] + 3.1267e-05 Malonyl CoA [cytosol] + 0.0029056 Zeaxanthin [cytosol] + 0.0025182 Echinenone [cytosol] + 0.27871 L-Glutamate [cytosol] + 0.000223 S-Adenosyl-L-methionine [cytosol] + 0.0001675 CoA [cytosol] + 0.090279 L-Methionine [cytosol] + 0.000223 10-Formyltetrahydrofolate [cytosol] + 0.00022333 Riboflavin [cytosol] + 0.00022333 5,6,7,8-Tetrahydrofolate [cytosol] + 0.01136 Ammonium [cytosol] + 0.39075 L-Alanine [cytosol] + 0.25602 L-Glutamine [cytosol] + 0.021191 Chlorophyll a [cytosol] + 0.000223 Adenosylcobalamin [cytosol] + 0.0030293 Co2+ [cytosol] + 0.0015338 Digalactosyl-diacylglycerol(n-C16 1) [cytosol] + 7.8137e-05 1,2-Diacyl-3-beta-D-galactosyl-sn-glycerol (n-C18 0) [cytosol] + 0.0003552 Digalactosyl-diacylglycerol(n-C18 0) [cytosol] + 0.00072349 1,2-Diacyl-3-beta-D-galactosyl-sn-glycerol (n-C18 1) [cytosol] + 0.00046418 Digalactosyl-diacylglycerol(n-C18 1) [cytosol] + 0.00072349 1,2-Diacyl-3-beta-D-galactosyl-sn-glycerol (n-C18 1) [cytosol] + 0.13735 UTP [cytosol] + 0.00046418 Digalactosyl-diacylglycerol(n-C18 1) [cytosol] + 0.1241 CTP [cytosol] + 0.0096572 1,2-Diacyl-3-beta-D-galactosyl-sn-glycerol (n-C18 2) [cytosol] + 0.0053017 Digalactosyl-diacylglycerol(n-C18 2) [cytosol] + 0.014397 1,2-Diacyl-3-beta-D-galactosyl-sn-glycerol (n-C18 3) [cytosol] + 0.011532 Digalactosyl-diacylglycerol(n-C18 3) [cytosol] + 7.2349e-05 1,2-Diacyl-3-beta-D-galactosyl-sn-glycerol (n-C18 3) [cytosol] + 0.00015136 Digalactosyl-diacylglycerol(n-C18 3) [cytosol] + 0.00043409 1,2-Diacyl-3-beta-D-galactosyl-sn-glycerol (n-C18 4) [cytosol] + 0.000223 Chorismate [cytosol] + 0.00062563 Digalactosyl-diacylglycerol(n-C18 4) [cytosol] + 0.045834 L-Cysteine [cytosol] + 0.23195 L-Arginine [cytosol] + 0.1926 L-Lysine [cytosol] + 0.18658 L-Asparagine [cytosol] + 0.33982 Glycine [cytosol] + 0.0002233 5,10-Methylenetetrahydrofolate [cytosol] + 0.024022 DCTP [cytosol] + 0.030329 1,2-Diacyl-3-beta-D-galactosyl-sn-glycerol (n-C16) [cytosol] + 0.020767 Digalactosyl-diacylglycerol(n-C16) [cytosol] + 0.0017653 1,2-Diacyl-3-beta-D-galactosyl-sn-glycerol (n-C16 1) [cytosol] + 0.000223 Reduced glutathione [cytosol] + 0.0075733 Magnesium [cytosol] + 0.006816 Fe2+ [cytosol] + 0.00022333 Protoheme [cytosol] + 0.000223 Heme O [cytosol] + 0.0002233 FAD [cytosol] + 0.000223 Heme A C49H55FeN4O6 [cytosol] + 0.085649 L-Histidine [cytosol] + 0.024092 DGTP [cytosol] + 0.026402 DTTP [cytosol] + 0.026311 DATP [cytosol] + 0.0016142 Gamma-Carotene [cytosol] + 0.28889 L-Isoleucine [cytosol] + 0.23611 L-Proline [cytosol] + 0.26713 L-Serine [cytosol] + 0.52501 L-Leucine [cytosol] + 0.025228 Peptidoglycan subunit of Synechocystis sp. PCC8603 [periplasm] + 0.025228 Lipid A Disaccharide [cytosol] + 5.353e-05 Undecaprenyl diphosphate [cytosol] + 0.0079965 Phosphatidylglycerol (dihexadecanoyl, n-C16:0) [cytosol] + 0.000223 5-Methyltetrahydrofolate [cytosol] + 0.00013632 Phosphatidylglycerol (dihexadec-9-enoyl, n-C16:1) [cytosol] + 0.00027416 Phosphatidylglycerol (dioctadecanoyl, n-C18:0) [cytosol] + 0.00051025 Phosphatidylglycerol (dioctadec-11-enoyl, n-C18:1) [cytosol] + 0.00051025 Phosphatidylglycerol (dioctadec-9-enoyl, n-C18 1) [cytosol] + 0.0051823 Phosphatidylglycerol (dioctadec-9-12-dienoyl, n-C18 2) [cytosol] + 1e-06 Phosphatidylglycerol (dioctadec-6-9-12-trienoyl, n-C18 3) [cytosol] + 0.0012947 Phosphatidylglycerol (dioctadec-9-12-15-trienoyl, n-C18 3) [cytosol] + 0.003787 Sulfate [cytosol] + 1e-06 Phosphatidylglycerol (dioctadec-6-9-12-15-tetraenoyl, n-C18 4) [cytosol] + 0.18473 L-Phenylalanine [cytosol] + 0.31019 L-Valine [cytosol] + 0.0067443 Spermidine [cytosol] + 0.0016444 Phylloquinone [cytosol] + 0.023887 Sulfoquinovosyldiacylglycerol (n-C16 0) [cytosol] + 0.0027596 Sulfoquinovosyldiacylglycerol (n-C16 1) [cytosol] + 0.00025246 Sulfoquinovosyldiacylglycerol (n-C18 3) [cytosol] + 0.00052434 Sulfoquinovosyldiacylglycerol (n-C18 0) [cytosol] + 0.0030684 Sulfoquinovosyldiacylglycerol (n-C18 1) [cytosol] + 0.0030684 Sulfoquinovosyldiacylglycerol (n-C18 1) [cytosol] + 0.0081564 Sulfoquinovosyldiacylglycerol (n-C18 2) [cytosol] + 0.00034956 Sulfoquinovosyldiacylglycerol (n-C18 3) [cytosol] + 1e-06 Sulfoquinovosyldiacylglycerol (n-C18 4) [cytosol] + 0.003787 Sodium [cytosol] + 9.8267e-05 Succinyl-CoA [cytosol] + 0.25278 L-Threonine [cytosol] + 0.13426 L-Tyrosine [cytosol] + 1.4478e-05 Gamma-Tocopherol [cytosol] + 0.00026324 Alpha-Tocopherol [cytosol] + 0.00022376 Delta-Tocopherol [cytosol] + 1.4478e-05 Beta-Tocopherol [cytosol] + 0.1692 Potassium [cytosol] + 0.071297 L-Tryptophan [cytosol] + 0.0030293 Molybdate [cytosol] + 0.006816 Iron (Fe3+) [cytosol] + 0.003029 Manganese [cytosol] + 0.003008 Copper [cytosol] + 0.003008 Zinc [cytosol] + 0.004512 Calcium [cytosol] => 39.21 ADP [cytosol] + 39.21 H+ [cytosol] + 0.63107 Diphosphate [cytosol] + 39.2062 Phosphate [cytosol] | several | - | - | -